Galactose metabolism - Methylacidimicrobium sp. B4
KEGG pathway mehb00052
Organism: Methylacidimicrobium sp. B4
Projected from a reference pathway through KEGG orthologs, so not all of it need apply to this organism.
Only part of this genome's gene assignments is listed here.
Class: Metabolism > Carbohydrate metabolism

Reactions:
* UDP-alpha-D-galactose <=> UDP-glucose. UDP-glucose <=> UDP-alpha-D-galactose (R00291, EC 5.1.3.2). Catalysed by UDP-glucose 4-epimerase: galE (MacB4_08775).
